Glutathione metabolism in Sphingomonas sp. Leaf34
Subsystem of Sphingomonas_sp__Leaf34_SEED_model (roschlec/phdproject), a genome-scale metabolic model of Sphingomonas sp. Leaf34. It holds 8 reactions and 13 genes.
The model file names no subsystems; reactions are grouped by the subsystem or pathway that their identifiers have in BiGG, VMH, KEGG or MetaCyc, so a group may be only a fragment of its pathway.

- TSH + ROOH ⇌ H2O + TSST + ROH in the cytosol_0. trypanothione:hydroperoxide oxidoreductase (EC 1.11.1.15), encoded by fig|1736216.4.peg.1784.
- 2 H2O + ATP + 5-Oxoproline → ADP + Phosphate + L-Glutamate + H+ in the cytosol_0. 5 oxo L proline amidohydrolase ATP hydrolysing (EC 3.5.2.9), encoded by fig|1736216.4.peg.1374.
- ATP + L-Glutamate + L-Cysteine → ADP + Phosphate + H+ + gamma-Glutamylcysteine in the cytosol_0. L-Glutamate:L-cysteine gamma-ligase (ADP-forming) (EC 6.3.2.2), encoded by fig|1736216.4.peg.596.
- ATP + Glycine + gamma-Glutamylcysteine → ADP + Phosphate + GSH + H+ in the cytosol_0. gamma-L-Glutamyl-L-cysteine:glycine ligase (ADP-forming) (EC 6.3.2.3), encoded by fig|1736216.4.peg.481.
- H2O + GSH ⇌ L-Glutamate + Cys-Gly in the cytosol_0. glutathione gamma glutamylaminopeptidase (EC 2.3.2.2, 3.4.19.13), encoded by fig|1736216.4.peg.2019.
- H2O + Cys-Gly ⇌ Glycine + L-Cysteine in the cytosol_0. L cysteinylglycine dipeptidase (EC 3.4.11.1, 3.4.11.2, 3.4.11.23), encoded by fig|1736216.4.peg.2479 or fig|1736216.4.peg.1308 or fig|1736216.4.peg.712 or fig|1736216.4.peg.3344 or fig|1736216.4.peg.1804 or fig|1736216.4.peg.3344.
- NADP + 2 GSH ⇌ NADPH + H+ + Oxidized glutathione in the cytosol_0. glutathione:NADP+ oxidoreductase (EC 1.6.4.2, 1.8.1.7), encoded by fig|1736216.4.peg.411.
- 2 GSH + H2S2O3 ⇌ H+ + Sulfite + Oxidized glutathione + H2S in the cytosol_0. Thiosulfate:thiol sulfurtransferase (EC 2.8.1.3), encoded by fig|1736216.4.peg.1950 or fig|1736216.4.peg.1951.